EMBL GEMs Acinetobacter radioresistens DSM 6976 NBRC 102413 CIP 103788: Threonine and Lysine Metabolism
Organism: Acinetobacter radioresistens DSM 6976 NBRC 102413 CIP 103788
12 reactions and 14 genes.
The model file names no subsystems; reactions are grouped by the subsystem or pathway that their identifiers have in BiGG, VMH, KEGG or MetaCyc, so a group may be only a fragment of its pathway.

reaction | equation | compartment | EC | gene rule | PMID
ASAD: Aspartate-semialdehyde dehydrogenase | L-Aspartate 4-semialdehyde + NADP+ + Phosphate <-> 4-Phospho-L-aspartate + H+ + NADPH | cytosol | 1.2.1.11 | WP_005023266.1 | -
ASPK: Aspartate kinase | L-Aspartate + ATP <-> 4-Phospho-L-aspartate + ADP | cytosol | 2.7.2.4 | DOM24_RS04615 | -
ATHRDHr: L-allo-threonine dehydrogenase | L-Allo-threonine + NADP+ <-> L-2-Amino-3-oxobutanoate + H+ + NADPH | cytosol | 1.1.1.381 | DOM24_RS06475 | -
DHDPS: Dihydrodipicolinate synthase | L-Aspartate 4-semialdehyde + Pyruvate -> 2,3-Dihydrodipicolinate + H+ + 2 H2O | cytosol | - | WP_005017708.1 | -
DHDPRy: Dihydrodipicolinate reductase (NADPH) | 2,3-Dihydrodipicolinate + H+ + NADPH -> NADP+ + 2,3,4,5-Tetrahydrodipicolinate | cytosol | 1.3.1.26 | dapB | -
THDPS: Tetrahydrodipicolinate succinylase | H2O + Succinyl-CoA + 2,3,4,5-Tetrahydrodipicolinate -> CoA + N-Succinyl-2-L-amino-6-oxoheptanedioate | cytosol | 2.3.1.117 | WP_005026591.1 or WP_005027028.1 | -
SDPTA: Succinyldiaminopimelate transaminase | 2-Oxoglutarate + N-Succinyl-LL-2,6-diaminoheptanedioate <-> L-Glutamate + N-Succinyl-2-L-amino-6-oxoheptanedioate | cytosol | 2.6.1.17 | WP_005026394.1 or DOM24_RS09805 | -
HSK: Homoserine kinase | ATP + L-Homoserine -> ADP + H+ + O-Phospho-L-homoserine | cytosol | 2.7.1.39 | WP_005024150.1 | -
THRS: Threonine synthase | H2O + O-Phospho-L-homoserine -> Phosphate + L-Threonine | cytosol | 4.2.3.1 | WP_005017146.1 | -
SDPDS: Succinyl-diaminopimelate desuccinylase | H2O + N-Succinyl-LL-2,6-diaminoheptanedioate -> LL-2,6-Diaminoheptanedioate + Succinate | cytosol | 3.5.1.18 | WP_005027619.1 | -
DAPE: Diaminopimelate epimerase | LL-2,6-Diaminoheptanedioate <-> Meso-2,6-Diaminoheptanedioate | cytosol | 5.1.1.7 | WP_005027115.1 | -
DAPDC: Diaminopimelate decarboxylase | Meso-2,6-Diaminoheptanedioate + H+ -> CO2 + L-Lysine | cytosol | 4.1.1.20 | WP_005027116.1 | -